A KEGG organism pathway
Organism: Candidatus Protochlamydia naegleriophila (Prokaryotes > Bacteria > Chlamydiota > Protochlamydia) (part 3 of 4)
Projected from a reference pathway through KEGG orthologs, so not all of it need apply to this organism.

Reaction sequence 38 (genes listed for only part of it)
4) L-Serine + L-Homocysteine <=> L-Cystathionine. Reaction R01290. No gene is listed for this step.

Reaction sequence 39 (genes listed for only part of it)
1) IMP <=> N6-(1,2-Dicarboxyethyl)-AMP. Reaction R01135. No gene is listed for this step.
2) N6-(1,2-Dicarboxyethyl)-AMP <=> AMP. Reaction R01083. No gene is listed for this step.
3) AMP <=> ADP. ATP + AMP <=> 2 ADP (R00127, EC 2.7.4.3). Catalysed by adenylate kinase: adk1 (PNK_0850), adk3 (PNK_1550).
4) ADP <=> ATP. ATP + NDP <=> ADP + Nucleoside triphosphate (R00331, EC 2.7.4.6). Catalysed by nucleoside-diphosphate kinase: ndk1, ndk3.

Reaction sequence 40 (genes listed for only part of it)
1) IMP <=> Xanthosine 5'-phosphate. Reaction R01130. No gene is listed for this step.
2) Xanthosine 5'-phosphate <=> GMP. Reaction R01230 or R01231. No gene is listed for this step.
3) GMP <=> GDP. ATP + GMP <=> ADP + GDP (R00332, EC 2.7.4.8). Catalysed by guanylate kinase: gmk (PNK_1389).
4) GDP <=> GTP. ATP + GDP <=> ADP + GTP (R00330, EC 2.7.4.6). Catalysed by nucleoside-diphosphate kinase: ndk1, ndk3.

Reaction sequence 41 (genes listed for only part of it)
1) sn-Glycerol 3-phosphate <=> 1-Acyl-sn-glycerol 3-phosphate. sn-Glycerol 3-phosphate + Acyl-CoA <=> 1-Acyl-sn-glycerol 3-phosphate + CoA (R00851, EC 2.3.1.15). Catalysed by glycerol-3-phosphate O-acyltransferase: plsB (PNK_0540).
2) 1-Acyl-sn-glycerol 3-phosphate <=> Phosphatidate. Phosphatidate + CoA <=> 1-Acyl-sn-glycerol 3-phosphate + Acyl-CoA (R02241, EC 2.3.1.51). Catalysed by 1-acyl-sn-glycerol-3-phosphate acyltransferase: plsC (PNK_0452).
3) Phosphatidate <=> 1,2-Diacyl-sn-glycerol. Reaction R02239. No gene is listed for this step.
4) 1,2-Diacyl-sn-glycerol <=> Triacylglycerol. Reaction R02251. No gene is listed for this step.

Reaction sequence 42 (genes listed for only part of it)
1) Octanoyl-[acp] <=> [Lipoyl-carrier protein E2]-N6-octanoyl-L-lysine. Reaction R12427. No gene is listed for this step.
2) [Lipoyl-carrier protein E2]-N6-octanoyl-L-lysine <=> Enzyme N6-(dihydrolipoyl)lysine. [Lipoyl-carrier protein E2]-N6-octanoyl-L-lysine + [Fe-S] cluster scaffold protein carrying a [4Fe-4S]2+ cluster + 2 S-Adenosyl-L-methionine + 2 Reduced [2Fe-2S] ferredoxin + 8 H+ <=> Enzyme N6-(dihydrolipoyl)lysine + [Fe-S] cluster scaffold protein + 2 Hydrogen sulfide + 4 Fe2+ + 2 L-Methionine + 2 5'-Deoxyadenosine + 2 Oxidized [2Fe-2S] ferredoxin (R12423, EC 2.8.1.8). Catalysed by lipoyl synthase: lipA (PNK_0144).
3) From the substrate of step 1: Octanoyl-[acp] <=> [Glycine cleavage system H]-N6-octanoyl-L-lysine. Reaction R12428. No gene is listed for this step.
4) [Glycine cleavage system H]-N6-octanoyl-L-lysine <=> Dihydrolipoylprotein. [Glycine cleavage system H]-N6-octanoyl-L-lysine + [Fe-S] cluster scaffold protein carrying a [4Fe-4S]2+ cluster + 2 S-Adenosyl-L-methionine + 2 Reduced [2Fe-2S] ferredoxin + 8 H+ <=> Dihydrolipoylprotein + [Fe-S] cluster scaffold protein + 2 Hydrogen sulfide + 4 Fe2+ + 2 L-Methionine + 2 5'-Deoxyadenosine + 2 Oxidized [2Fe-2S] ferredoxin (R12424, EC 2.8.1.8). Catalysed by lipoyl synthase: lipA.

Further reactions
- 5-Dehydroavenasterol <=> Isofucosterol (R07487, EC 1.3.1.21). Catalysed by 7-dehydrocholesterol reductase: dhcr7 (PNK_0661).
- 5-Dehydroepisterol <=> 24-Methylenecholesterol (R07492, EC 1.3.1.21). Catalysed by 7-dehydrocholesterol reductase: dhcr7.
- 3-Oxopropanoate <=> 3-Hydroxypropanoate. 3-Hydroxypropanoate + NADP+ <=> 3-Oxopropanoate + NADPH + H+ (R09289, EC 1.1.1.-). Catalysed by 3-hydroxypropanoate dehydrogenase: PNK_1794; 3-hydroxy acid dehydrogenase / malonic semialdehyde reductase: PNK_0999.
- 7-Dehydrocholesterol <=> Cholesterol. Cholesterol + NAD+ <=> 7-Dehydrocholesterol + NADH + H+ (R01451, EC 1.3.1.21). Catalysed by 7-dehydrocholesterol reductase: dhcr7.
- 7-Dehydrocholesterol <=> Cholesterol. Cholesterol + NADP+ <=> 7-Dehydrocholesterol + NADPH + H+ (R01456, EC 1.3.1.21). Catalysed by 7-dehydrocholesterol reductase: dhcr7.
- Pyruvate <=> Phosphoenolpyruvate. ATP + Pyruvate + H2O <=> AMP + Phosphoenolpyruvate + Orthophosphate (R00199, EC 2.7.9.2). Catalysed by pyruvate, water dikinase: ppsA (PNK_2022).
- GTP <=> Formamidopyrimidine nucleoside triphosphate. GTP + H2O <=> Formamidopyrimidine nucleoside triphosphate (R00428, EC 3.5.4.16). Catalysed by GTP cyclohydrolase IA: folE (PNK_1917).
- Formamidopyrimidine nucleoside triphosphate <=> 2,5-Diaminopyrimidine nucleoside triphosphate. Formamidopyrimidine nucleoside triphosphate + H2O <=> 2,5-Diaminopyrimidine nucleoside triphosphate + Formate (R05046, EC 3.5.4.16). Catalysed by GTP cyclohydrolase IA: folE.
- 2,5-Diaminopyrimidine nucleoside triphosphate <=> 2,5-Diamino-6-(5'-triphosphoryl-3',4'-trihydroxy-2'-oxopentyl)-amino-4-oxopyrimidine (R05048, EC 3.5.4.16). Catalysed by GTP cyclohydrolase IA: folE.
- 2,5-Diamino-6-(5'-triphosphoryl-3',4'-trihydroxy-2'-oxopentyl)-amino-4-oxopyrimidine <=> 7,8-Dihydroneopterin 3'-triphosphate. 7,8-Dihydroneopterin 3'-triphosphate + H2O <=> 2,5-Diamino-6-(5'-triphosphoryl-3',4'-trihydroxy-2'-oxopentyl)-amino-4-oxopyrimidine (R04639, EC 3.5.4.16). Catalysed by GTP cyclohydrolase IA: folE.
- 6-(Hydroxymethyl)-7,8-dihydropterin <=> 6-Hydroxymethyl-7,8-dihydropterin diphosphate. ATP + 6-(Hydroxymethyl)-7,8-dihydropterin <=> AMP + 6-Hydroxymethyl-7,8-dihydropterin diphosphate (R03503, EC 2.7.6.3). Catalysed by 2-amino-4-hydroxy-6-hydroxymethyldihydropteridine diphosphokinase: folK (PNK_0409).
- 6-(Hydroxymethyl)-7,8-dihydropterin <=> Dihydropteroate. 6-(Hydroxymethyl)-7,8-dihydropterin + 4-Aminobenzoate <=> Dihydropteroate + H2O (R03066, EC 2.5.1.15). Catalysed by dihydropteroate synthase: PNK_1614.
- 6-Hydroxymethyl-7,8-dihydropterin diphosphate <=> Dihydropteroate. 6-Hydroxymethyl-7,8-dihydropterin diphosphate + 4-Aminobenzoate <=> Diphosphate + Dihydropteroate (R03067, EC 2.5.1.15). Catalysed by dihydropteroate synthase: PNK_1614.
- Dihydropteroate <=> Dihydrofolate. ATP + Dihydropteroate + L-Glutamate <=> ADP + Orthophosphate + Dihydrofolate (R02237, EC 6.3.2.12, 6.3.2.17). Catalysed by dihydrofolate synthase / folylpolyglutamate synthase: folC (PNK_1603).
- 5'-Methylthioadenosine <=> S-Methyl-5-thio-D-ribose 1-phosphate. 5'-Methylthioadenosine + Orthophosphate <=> Adenine + S-Methyl-5-thio-D-ribose 1-phosphate (R01402, EC 2.4.2.28). Catalysed by purine-nucleoside/S-methyl-5'-thioadenosine phosphorylase / adenosine deaminase: PNK_2240.
- alpha-D-Glucose <=> alpha-D-Glucose 6-phosphate. ATP + alpha-D-Glucose <=> ADP + alpha-D-Glucose 6-phosphate (R01786, EC 2.7.1.2). Catalysed by glucokinase: PNK_1119.
- Glycolate + Oxygen <=> Glyoxylate + Hydrogen peroxide (R00475, EC 1.1.3.15). Catalysed by glycolate dehydrogenase iron-sulfur subunit: PNK_0585.
- Thiamin monophosphate <=> Thiamin diphosphate. ATP + Thiamin monophosphate <=> ADP + Thiamin diphosphate (R00617, EC 2.7.4.16). Catalysed by thiamine-monophosphate kinase: thiL (PNK_1501).
- 2-Methoxy-6-all-trans-polyprenyl-1,4-benzoquinol <=> 5-Methoxy-2-methyl-3-(all-trans-polyprenyl)benzene-1,4-diol. S-Adenosyl-L-methionine + 2-Methoxy-6-all-trans-polyprenyl-1,4-benzoquinol <=> S-Adenosyl-L-homocysteine + 5-Methoxy-2-methyl-3-(all-trans-polyprenyl)benzene-1,4-diol (R09737, EC 2.1.1.201). Catalysed by demethylmenaquinone methyltransferase / 2-methoxy-6-polyprenyl-1,4-benzoquinol methylase: menG.
- Cob(II)yrinate a,c diamide <=> Adenosyl cobyrinate a,c diamide. 2 ATP + 2 Cob(II)yrinate a,c diamide + [Reduced NADPH---hemoprotein reductase] <=> 2 Triphosphate + 2 Adenosyl cobyrinate a,c diamide + [Oxidized NADPH---hemoprotein reductase] (R12184, EC 2.5.1.17). Catalysed by cob(I)alamin adenosyltransferase: PNK_1378.
- (Z)-But-2-ene-1,2,3-tricarboxylate <=> (2S,3R)-3-Hydroxybutane-1,2,3-tricarboxylate. (2S,3R)-3-Hydroxybutane-1,2,3-tricarboxylate <=> (Z)-But-2-ene-1,2,3-tricarboxylate + H2O (R04425, EC 4.2.1.99). Catalysed by aconitate hydratase A / 2-methylisocitrate dehydratase: acnb3.
- Oxaloacetate <=> L-Aspartate. L-Aspartate + 2-Oxoglutarate <=> Oxaloacetate + L-Glutamate (R00355, EC 2.6.1.1). Catalysed by aspartate aminotransferase: aspc1 (PNK_0051).
- Anthraniloyl-CoA <=> 2-Methylquinolin-4-ol. Anthraniloyl-CoA + 2 Malonyl-CoA <=> 2-Methylquinolin-4-ol + 3 CO2 + 3 CoA (R12049, EC 2.3.1.-). Catalysed by acyl carrier protein: acpP (PNK_0911).
- Pantetheine 4'-phosphate <=> Dephospho-CoA. ATP + Pantetheine 4'-phosphate <=> Diphosphate + Dephospho-CoA (R03035, EC 2.7.7.3). Catalysed by pantetheine-phosphate adenylyltransferase: coaD (PNK_2302).
- Acetate <=> Acetyl-CoA. ATP + Acetate + CoA <=> AMP + Diphosphate + Acetyl-CoA (R00235, EC 6.2.1.1). Catalysed by acetyl-CoA synthetase: acs (PNK_1303), acsA (PNK_1863).
- D-Glucose 1-phosphate <=> UDP-glucose. UTP + D-Glucose 1-phosphate <=> Diphosphate + UDP-glucose (R00289, EC 2.7.7.9). Catalysed by UTP---glucose-1-phosphate uridylyltransferase: PNK_0465.
- Pyridoxine phosphate <=> Pyridoxal phosphate. Pyridoxine phosphate + Oxygen <=> Hydrogen peroxide + Pyridoxal phosphate (R00278, EC 1.4.3.5). Catalysed by pyridoxamine 5'-phosphate oxidase: pdxH (PNK_0254), PNK_0490.
- Thiamin monophosphate <=> Thiamine. Thiamin monophosphate + H2O <=> Thiamine + Orthophosphate (R02135, EC 3.1.3.100). Catalysed by ribosome biogenesis GTPase / thiamine phosphate phosphatase: rsgA (PNK_0126).
- UDP-N-acetyl-alpha-D-glucosamine <=> UDP-2-acetamido-2,6-dideoxy-beta-L-arabino-hexos-4-ulose. UDP-N-acetyl-alpha-D-glucosamine <=> UDP-2-acetamido-2,6-dideoxy-beta-L-arabino-hexos-4-ulose + H2O (R09697, EC 4.2.1.115). Catalysed by UDP-N-acetylglucosamine 4,6-dehydratase: PNK_0397.
- L-Glutamine <=> Carbamoyl phosphate. 2 ATP + L-Glutamine + HCO3- + H2O <=> 2 ADP + Orthophosphate + L-Glutamate + Carbamoyl phosphate (R00575, EC 6.3.5.5). Catalysed by carbamoyl-phosphate synthase large subunit: PNK_1014.
- N-Carbamoyl-L-aspartate <=> (S)-Dihydroorotate. (S)-Dihydroorotate + H2O <=> N-Carbamoyl-L-aspartate (R01993, EC 3.5.2.3). Catalysed by dihydroorotase: pyrC (PNK_2062).
- L-Cystathionine <=> L-Cysteine. L-Cystathionine + H2O <=> L-Cysteine + Ammonia + 2-Oxobutanoate (R01001, EC 4.4.1.1). Catalysed by cystathionine gamma-lyase: metC (PNK_0515), metB (PNK_0966).
- Ammonia <=> L-Glutamine. ATP + L-Glutamate + Ammonia <=> ADP + Orthophosphate + L-Glutamine (R00253, EC 6.3.1.2). Catalysed by glutamine synthetase: glnA (PNK_0637).
- (2R)-O-Phospho-3-sulfolactate <=> (2R)-3-Sulfolactate. (2R)-O-Phospho-3-sulfolactate + H2O <=> (2R)-3-Sulfolactate + Orthophosphate (R05789, EC 3.1.3.71). Catalysed by 2-phosphosulfolactate phosphatase: comB (PNK_1113).
- (2R)-3-Sulfolactate <=> 3-Sulfopyruvate. (2R)-3-Sulfolactate + NAD+ <=> 3-Sulfopyruvate + NADH + H+ (R07136, EC 1.1.1.37). Catalysed by malate dehydrogenase: mdh1.
- L-Tyrosine <=> 3-(4-Hydroxyphenyl)pyruvate. L-Tyrosine + 2-Oxoglutarate <=> 3-(4-Hydroxyphenyl)pyruvate + L-Glutamate (R00734, EC 2.6.1.1). Catalysed by aspartate aminotransferase: aspc1.
- Dephospho-CoA <=> CoA. ATP + Dephospho-CoA <=> ADP + CoA (R00130, EC 2.7.1.24). Catalysed by dephospho-CoA kinase: coaE (PNK_0225).
- L-Serine <=> Pyruvate. L-Serine <=> Pyruvate + Ammonia (R00220, EC 4.3.1.17). Catalysed by L-serine dehydratase: sdaA (PNK_1237).
- 8-Amino-7-(carboxyamino)nonanoate <=> Dethiobiotin. 8-Amino-7-(carboxyamino)nonanoate + ATP <=> Dethiobiotin + ADP + Orthophosphate (R12934, EC 6.3.3.3). Catalysed by dethiobiotin synthetase: bioD.
- GDP-4-dehydro-6-deoxy-D-mannose <=> GDP-4-amino-4,6-dideoxy-alpha-D-mannose. GDP-4-amino-4,6-dideoxy-alpha-D-mannose + 2-Oxoglutarate <=> GDP-4-dehydro-6-deoxy-D-mannose + L-Glutamate (R10460, EC 2.6.1.102). Catalysed by perosamine synthetase: PNK_1445.
- N-Acetyl-alpha-D-galactosamine 1-phosphate <=> UDP-N-acetyl-D-galactosamine. UTP + N-Acetyl-alpha-D-galactosamine 1-phosphate <=> Diphosphate + UDP-N-acetyl-D-galactosamine (R10183, EC 2.7.7.83). Catalysed by UDP-N-acetylglucosamine/UDP-N-acetylgalactosamine diphosphorylase: glmu3.
- 1D-myo-Inositol 3-phosphate <=> myo-Inositol. 1D-myo-Inositol 3-phosphate + H2O <=> myo-Inositol + Orthophosphate (R01187, EC 3.1.3.25). Catalysed by myo-inositol-1(or 4)-monophosphatase: suhB (PNK_0039), impA (PNK_1001).
- L-Arginine <=> Agmatine. L-Arginine <=> Agmatine + CO2 (R00566, EC 4.1.1.19). Catalysed by arginine decarboxylase: speA (PNK_1143).
- Sulfite <=> Hydrogen sulfide. Hydrogen sulfide + 3 NADP+ + 3 H2O <=> Sulfite + 3 NADPH + 3 H+ (R00858, EC 1.8.1.2). Catalysed by sulfite reductase (NADPH) flavoprotein alpha-component: cysJ (PNK_0230).
- UDP-alpha-D-galactose <=> UDP-glucose. UDP-glucose <=> UDP-alpha-D-galactose (R00291, EC 5.1.3.2). Catalysed by UDP-glucose 4-epimerase: galE (PNK_0560).
- (S)-1-Pyrroline-5-carboxylate <=> L-Proline. L-Proline + NAD+ <=> (S)-1-Pyrroline-5-carboxylate + NADH + H+ (R01248, EC 1.5.1.2). Catalysed by pyrroline-5-carboxylate reductase: proC.
- Sedoheptulose 7-phosphate <=> D-glycero-alpha-D-manno-Heptose 7-phosphate (R09769, EC 5.3.1.28). Catalysed by D-sedoheptulose 7-phosphate isomerase: gmhA.
- dTDP-4-amino-4,6-dideoxy-D-glucose <=> dTDP-4-acetamido-4,6-dideoxy-D-glucose. Acetyl-CoA + dTDP-4-amino-4,6-dideoxy-D-glucose <=> CoA + dTDP-4-acetamido-4,6-dideoxy-D-glucose (R10174, EC 2.3.1.209). Catalysed by dTDP-4-amino-4,6-dideoxy-D-glucose acyltransferase: PNK_1778.
- Chorismate <=> Prephenate (R01715, EC 5.4.99.5). Catalysed by chorismate mutase: PNK_0728.
- Phenylpyruvate <=> L-Phenylalanine. L-Phenylalanine + 2-Oxoglutarate <=> Phenylpyruvate + L-Glutamate (R00694, EC 2.6.1.1). Catalysed by aspartate aminotransferase: aspc1.
- O-Acetyl-L-serine + Hydrogen sulfide <=> L-Cysteine. O-Acetyl-L-serine + Hydrogen sulfide <=> L-Cysteine + Acetate (R00897, EC 2.5.1.47). Catalysed by cysteine synthase: cysK (PNK_0514).
- Starch <=> D-Glucose 1-phosphate. Starch + Orthophosphate <=> Amylose + D-Glucose 1-phosphate (R02111, EC 2.4.1.1). Catalysed by glycogen phosphorylase: glgP (PNK_2296); 4-alpha-glucanotransferase: malQ (PNK_1376).
- Thiosulfate <=> Tetrathionate. 2 Thiosulfate + 2 Ferricytochrome c <=> Tetrathionate + 2 Ferrocytochrome c (R00029, EC 1.8.2.2). Catalysed by thiosulfate dehydrogenase: PNK_1194.
- Ubiquinone + NADH + H+ => Ubiquinol + NAD+. Ubiquinone + NADH + H+ + 4 H+ <=> Ubiquinol + NAD+ + 4 H+ (R11945, EC 7.1.1.2). Catalysed by NADH-quinone oxidoreductase subunit A: nuoA (PNK_1757); NADH-quinone oxidoreductase subunit B: nuoB (PNK_1756); NADH-quinone oxidoreductase subunit C: nuoC (PNK_1755); NADH-quinone oxidoreductase subunit D: nuoD (PNK_1754), subunit; NADH-quinone oxidoreductase subunit E: nuoE (PNK_1753); NADH-quinone oxidoreductase subunit F: nuoF (PNK_1752); NADH-quinone oxidoreductase subunit G: nuoG (PNK_1751); NADH-quinone oxidoreductase subunit H: nuoH (PNK_1750); NADH-quinone oxidoreductase subunit I: nuoI (PNK_1749); NADH-quinone oxidoreductase subunit J: nuoJ (PNK_1748); NADH-quinone oxidoreductase subunit K: nuoK (PNK_1747); NADH-quinone oxidoreductase subunit L: nuoL (PNK_1746); NADH-quinone oxidoreductase subunit M: nuoM (PNK_1745); NADH-quinone oxidoreductase subunit N: nuoN (PNK_1744).
- D-Ribose 5-phosphate <=> 5-Phospho-alpha-D-ribose 1-diphosphate. ATP + D-Ribose 5-phosphate <=> AMP + 5-Phospho-alpha-D-ribose 1-diphosphate (R01049, EC 2.7.6.1). Catalysed by ribose-phosphate pyrophosphokinase: PNK_0929, prs (PNK_1577), prsA (PNK_2120).
- Plastoquinol + Oxidized plastocyanin => Plastoquinone + Reduced plastocyanin. Plastoquinol + 2 Oxidized plastocyanin + 2 H+ <=> Plastoquinone + 2 Reduced plastocyanin + 4 H+ (R03817, EC 7.1.1.6). Catalysed by cytochrome b6-f complex iron-sulfur subunit: PNK_0024.
- D-Ribose 5-phosphate + D-Glyceraldehyde 3-phosphate + L-Glutamine <=> Pyridoxal phosphate. D-Ribose 5-phosphate + D-Glyceraldehyde 3-phosphate + L-Glutamine <=> Pyridoxal phosphate + L-Glutamate + 3 H2O + Orthophosphate (R10089, EC 4.3.3.6). Catalysed by pyridoxal 5'-phosphate synthase pdxS subunit: pdxS (PNK_0250); pyridoxal 5'-phosphate synthase pdxT subunit: pdxT (PNK_0251).
- 2-Oxoadipate <=> Glutaryl-CoA. 2-Oxoadipate + CoA + NAD+ <=> Glutaryl-CoA + CO2 + NADH + H+ (R01933, EC 1.2.1.-). Catalysed by dihydrolipoyl dehydrogenase: lpdA1, lpdA2; 2-oxoglutarate dehydrogenase E2 component (dihydrolipoamide succinyltransferase): sucB.
- Malonyl-[acyl-carrier protein] + Hexadecanoyl-[acp] <=> 3-Oxostearoyl-[acp]. Hexadecanoyl-[acp] + Malonyl-[acyl-carrier protein] <=> 3-Oxostearoyl-[acp] + Acyl-carrier protein + CO2 (R07762, EC 2.3.1.179). Catalysed by 3-oxoacyl-[acyl-carrier-protein] synthase II: fabF.
- 3-Oxostearoyl-[acp] <=> (3R)-3-Hydroxyoctadecanoyl-[acyl-carrier protein]. 3-Oxostearoyl-[acp] + NADPH + H+ <=> (3R)-3-Hydroxyoctadecanoyl-[acyl-carrier protein] + NADP+ (R07763, EC 1.1.1.100). Catalysed by 3-oxoacyl-[acyl-carrier protein] reductase: PNK_0711, fabg1, PNK_1870, fabg3.
- (3R)-3-Hydroxyoctadecanoyl-[acyl-carrier protein] <=> (2E)-Octadecenoyl-[acp]. (3R)-3-Hydroxyoctadecanoyl-[acyl-carrier protein] <=> (2E)-Octadecenoyl-[acp] + H2O (R07764, EC 2.3.1.-, 4.2.1.-). Catalysed by 3-hydroxyacyl-[acyl-carrier-protein] dehydratase: fabZ.
- (2E)-Octadecenoyl-[acp] <=> Octadecanoyl-[acyl-carrier protein]. (2E)-Octadecenoyl-[acp] + NADH + H+ <=> Octadecanoyl-[acyl-carrier protein] + NAD+ (R07765, EC 1.3.1.9). Catalysed by enoyl-[acyl-carrier protein] reductase I: fabI.
- Octanoic acid <=> [Lipoyl-carrier protein E2]-N6-octanoyl-L-lysine. ATP + Octanoic acid + Lipoyl-carrier protein E2 <=> [Lipoyl-carrier protein E2]-N6-octanoyl-L-lysine + AMP + Diphosphate (R12429, EC 6.3.1.20). Catalysed by lipoate---protein ligase: lplA (PNK_2042), PNK_2198.
- Retinol <=> Retinal. Retinol + NAD+ <=> Retinal + NADH + H+ (R02124, EC 1.1.1.1). Catalysed by S-(hydroxymethyl)glutathione dehydrogenase / alcohol dehydrogenase: adhB (PNK_1829); alcohol dehydrogenase, propanol-preferring: adhA (PNK_2318).
- CoA <=> Acyl-carrier protein. CoA + Apo-[acyl-carrier protein] <=> Adenosine 3',5'-bisphosphate + Acyl-carrier protein (R01625, EC 2.7.8.7). Catalysed by holo-[acyl-carrier protein] synthase: acpS (PNK_0919).
- Pantetheine 4'-phosphate <=> Dephospho-CoA. Dephospho-CoA + H2O <=> Pantetheine 4'-phosphate + AMP (R03036, EC 3.6.1.9). Catalysed by nucleoside triphosphate diphosphatase: PNK_1475.
- Propanoyl-CoA <=> Propanoyl phosphate. Propanoyl-CoA + Orthophosphate <=> Propanoyl phosphate + CoA (R00921, EC 2.3.1.8). Catalysed by phosphate acetyltransferase: PNK_1474.
- L-Glutamate <=> L-Glutamine. L-Glutamine + H2O <=> L-Glutamate + Ammonia (R00256, EC 6.3.5.5). Catalysed by carbamoyl-phosphate synthase large subunit: PNK_1014.
- L-Glutamate <=> D-Glutamate (R00260, EC 5.1.1.3). Catalysed by glutamate racemase: murI (PNK_2215).
- L-Glutamate <=> (S)-1-Pyrroline-5-carboxylate. (S)-1-Pyrroline-5-carboxylate + NAD+ + 2 H2O <=> L-Glutamate + NADH + H+ (R00707, EC 1.2.1.88). Catalysed by RHH-type transcriptional regulator, proline utilization regulon repressor / proline dehydrogenase / delta 1-pyrroline-5-carboxylate dehydrogenase: putA.
- 2-Oxoglutarate <=> L-Glutamate. L-Glutamate + NAD+ + H2O <=> 2-Oxoglutarate + Ammonia + NADH + H+ (R00243, EC 1.4.1.2). Catalysed by glutamate dehydrogenase: gdhB (PNK_0306).
- (4R)-4-Hydroxy-2-oxoglutarate <=> L-erythro-4-Hydroxyglutamate. L-erythro-4-Hydroxyglutamate + 2-Oxoglutarate <=> (4R)-4-Hydroxy-2-oxoglutarate + L-Glutamate (R05052, EC 2.6.1.1). Catalysed by aspartate aminotransferase: aspc1.
- L-erythro-4-Hydroxyglutamate <=> L-1-Pyrroline-3-hydroxy-5-carboxylate. L-1-Pyrroline-3-hydroxy-5-carboxylate + NAD+ + 2 H2O <=> L-erythro-4-Hydroxyglutamate + NADH + H+ (R04444, EC 1.2.1.88). Catalysed by RHH-type transcriptional regulator, proline utilization regulon repressor / proline dehydrogenase / delta 1-pyrroline-5-carboxylate dehydrogenase: putA.
- L-erythro-4-Hydroxyglutamate <=> L-1-Pyrroline-3-hydroxy-5-carboxylate. L-1-Pyrroline-3-hydroxy-5-carboxylate + NADP+ + 2 H2O <=> L-erythro-4-Hydroxyglutamate + NADPH + H+ (R04445, EC 1.2.1.88). Catalysed by RHH-type transcriptional regulator, proline utilization regulon repressor / proline dehydrogenase / delta 1-pyrroline-5-carboxylate dehydrogenase: putA.
- L-erythro-4-Hydroxyglutamate <=> L-4-Hydroxyglutamate semialdehyde. L-erythro-4-Hydroxyglutamate + NADH + H+ <=> L-4-Hydroxyglutamate semialdehyde + NAD+ + H2O (R05051, EC 1.2.1.88). Catalysed by RHH-type transcriptional regulator, proline utilization regulon repressor / proline dehydrogenase / delta 1-pyrroline-5-carboxylate dehydrogenase: putA.
- Glyoxylate <=> Glycolate. Glycolate + Acceptor <=> Glyoxylate + Reduced acceptor (R00476, EC 1.1.99.14). Catalysed by glycolate dehydrogenase iron-sulfur subunit: PNK_0585.
- Glycine <=> L-2-Amino-3-oxobutanoic acid. Acetyl-CoA + Glycine <=> CoA + L-2-Amino-3-oxobutanoic acid (R00371, EC 2.3.1.29). Catalysed by glycine C-acetyltransferase: kbl (PNK_0965).
- Glycine <=> L-Threonine. L-Threonine <=> Glycine + Acetaldehyde (R00751, EC 4.1.2.48). Catalysed by threonine aldolase: ltaE (PNK_1323).
- L-Threonine <=> L-2-Amino-3-oxobutanoic acid. L-Threonine + NAD+ <=> L-2-Amino-3-oxobutanoic acid + NADH + H+ (R01465, EC 1.1.1.103). Catalysed by threonine 3-dehydrogenase: tdh (PNK_0962).
- L-Aspartate <=> D-Aspartate (R00491, EC 5.1.1.13). Catalysed by aspartate racemase: PNK_0884, PNK_1807.
- Acetate <=> Acetyl adenylate. ATP + Acetate <=> Diphosphate + Acetyl adenylate (R00316, EC 6.2.1.1). Catalysed by acetyl-CoA synthetase: acs, acsA.
- Acetyl adenylate <=> Acetyl-CoA. Acetyl adenylate + CoA <=> AMP + Acetyl-CoA (R00236, EC 6.2.1.1). Catalysed by acetyl-CoA synthetase: acs, acsA.
- Acetaldehyde <=> Acetate. Acetaldehyde + NADP+ + H2O <=> Acetate + NADPH + H+ (R00711, EC 1.2.1.-). Catalysed by aldehyde dehydrogenase: aldA (PNK_1796).
- alpha-D-Ribose 1,2-cyclic phosphate 5-phosphate <=> D-Ribose 1,5-bisphosphate. alpha-D-Ribose 1,2-cyclic phosphate 5-phosphate + H2O <=> D-Ribose 1,5-bisphosphate (R10205, EC 3.1.4.55). Catalysed by phosphoribosyl 1,2-cyclic phosphate phosphodiesterase: phnP (PNK_0859).
- Acetyl phosphate <=> Acetate. Acetyl phosphate + H2O <=> Acetate + Orthophosphate (R00317, EC 3.6.1.7). Catalysed by acylphosphatase: PNK_0011.
- Pyruvate <=> Acetyl-CoA. Pyruvate + CoA + NAD+ <=> Acetyl-CoA + CO2 + NADH + H+ (R00209, EC 1.2.1.104). Catalysed by pyruvate dehydrogenase E1 component subunit alpha: pdhA (PNK_0896); pyruvate dehydrogenase E1 component subunit beta: pdhB (PNK_0897); dihydrolipoyl dehydrogenase: lpdA1, lpdA2; pyruvate dehydrogenase E2 component (dihydrolipoyllysine-residue acetyltransferase): pdhC (PNK_0898).
- Pyruvate <=> L-Cysteine. L-Cysteine + H2O <=> Hydrogen sulfide + Pyruvate + Ammonia (R00782, EC 4.4.1.1). Catalysed by cystathionine gamma-lyase: metC, metB.
- L-Cystine <=> Thiocysteine. L-Cystine + H2O <=> Pyruvate + Ammonia + Thiocysteine (R02408, EC 4.4.1.1). Catalysed by cystathionine gamma-lyase: metC, metB.
- L-Cysteate <=> 3-Sulfopyruvate. L-Cysteate + 2-Oxoglutarate <=> 3-Sulfopyruvate + L-Glutamate (R02433, EC 2.6.1.1). Catalysed by aspartate aminotransferase: aspc1.
- 3-Sulfinylpyruvate <=> 3-Sulfino-L-alanine. 3-Sulfino-L-alanine + 2-Oxoglutarate <=> 3-Sulfinylpyruvate + L-Glutamate (R02619, EC 2.6.1.1). Catalysed by aspartate aminotransferase: aspc1.
- L-Cysteine + [Enzyme]-cysteine <=> [Enzyme]-S-sulfanylcysteine. [Enzyme]-cysteine + L-Cysteine <=> [Enzyme]-S-sulfanylcysteine + L-Alanine (R07460, EC 2.8.1.7). Catalysed by cysteine desulfurase: nifs1 (PNK_0158), nifs3 (PNK_1469).
- Mercaptopyruvate <=> L-Cysteine. L-Cysteine + 2-Oxoglutarate <=> Mercaptopyruvate + Glutamate (R00896, EC 2.6.1.1). Catalysed by aspartate aminotransferase: aspc1.
- Phosphoenolpyruvate <=> Pyruvate. Nucleoside triphosphate + Pyruvate <=> NDP + Phosphoenolpyruvate (R02320, EC 2.7.1.40). Catalysed by pyruvate kinase: pyk.
- Oxaloacetate <=> L-Aspartate. L-Aspartate + H2O + Oxygen <=> Oxaloacetate + Ammonia + Hydrogen peroxide (R00357, EC 1.4.3.16). Catalysed by L-aspartate oxidase: nadB.
- 2-Oxoglutarate <=> Succinyl-CoA. 2-Oxoglutarate + CoA + NAD+ <=> Succinyl-CoA + CO2 + NADH + H+ (R08549, EC 1.2.1.105). Catalysed by 2-oxoglutarate dehydrogenase E1 component: sucA; dihydrolipoyl dehydrogenase: lpdA1, lpdA2; 2-oxoglutarate dehydrogenase E2 component (dihydrolipoamide succinyltransferase): sucB.
- Mandelonitrile <=> Prunasin. Prunasin + H2O <=> Mandelonitrile + D-Glucose (R02558, EC 3.2.1.21). Catalysed by beta-glucosidase: bgl (PNK_1555).
- Prunasin <=> Amygdalin. Prunasin + D-Glucose <=> Amygdalin + H2O (R02985, EC 3.2.1.21). Catalysed by beta-glucosidase: bgl.
- Quercetin <=> Isoquercitrin. Isoquercitrin + H2O <=> Quercetin + beta-D-Glucose (R13065, EC 3.2.1.21). Catalysed by beta-glucosidase: bgl.
- Itaconate <=> Itaconyl-CoA. ATP + Itaconate + CoA <=> ADP + Orthophosphate + Itaconyl-CoA (R02404, EC 6.2.1.5). Catalysed by succinyl-CoA synthetase alpha subunit: sucD; succinyl-CoA synthetase beta subunit: sucC.
- D-Fructose 6-phosphate <=> D-Fructose 1,6-bisphosphate. Diphosphate + D-Fructose 6-phosphate <=> Orthophosphate + D-Fructose 1,6-bisphosphate (R00764, EC 2.7.1.90). Catalysed by diphosphate-dependent phosphofructokinase: pfkA (PNK_1235).
- GTP <=> GMP. GTP + H2O <=> GMP + Diphosphate (R00426, EC 3.6.1.9). Catalysed by nucleoside triphosphate diphosphatase: PNK_1475.
- Guanosine 3'-diphosphate 5'-triphosphate <=> Guanosine 3',5'-bis(diphosphate). Guanosine 3'-diphosphate 5'-triphosphate + H2O <=> Guanosine 3',5'-bis(diphosphate) + Orthophosphate (R03409, EC 3.6.1.11, 3.6.1.40). Catalysed by exopolyphosphatase: PNK_1780; exopolyphosphatase / guanosine-5'-triphosphate,3'-diphosphate pyrophosphatase: ppx (PNK_2138).
- Guanosine 3',5'-bis(diphosphate) <=> GDP. Guanosine 3',5'-bis(diphosphate) + H2O <=> GDP + Diphosphate (R00336, EC 3.1.7.2). Catalysed by guanosine-3',5'-bis(diphosphate) 3'-pyrophosphohydrolase: PNK_1159.
- GDP <=> GTP. GTP + Pyruvate <=> GDP + Phosphoenolpyruvate (R00430, EC 2.7.1.40). Catalysed by pyruvate kinase: pyk.
- Xanthosine 5'-phosphate <=> Xanthosine. Xanthosine 5'-phosphate + H2O <=> Xanthosine + Orthophosphate (R02719, EC 3.1.3.5). Catalysed by 5'/3'-nucleotidase: surE.
- dGTP <=> dGMP. dGTP + H2O <=> dGMP + Diphosphate (R01855, EC 3.6.1.-). Catalysed by XTP/dITP diphosphohydrolase: PNK_0074.
- dGTP <=> Deoxyguanosine. dGTP + H2O <=> Deoxyguanosine + Triphosphate (R01856, EC 3.1.5.1). Catalysed by dGTPase: dgt (PNK_1901).
- Deoxyguanosine <=> dGMP. dGMP + H2O <=> Deoxyguanosine + Orthophosphate (R01968, EC 3.1.3.5). Catalysed by 5'/3'-nucleotidase: surE.
- Folinic acid <=> 5,10-Methenyltetrahydrofolate. ATP + Folinic acid + H+ <=> ADP + Orthophosphate + 5,10-Methenyltetrahydrofolate (R02301, EC 6.3.3.2). Catalysed by 5-formyltetrahydrofolate cyclo-ligase: PNK_0005.
- Tetrahydrofolate <=> 10-Formyltetrahydrofolate. L-Methionyl-tRNA + 10-Formyltetrahydrofolate <=> Tetrahydrofolate + N-Formylmethionyl-tRNA (R03940, EC 2.1.2.9). Catalysed by methionyl-tRNA formyltransferase: fmt (PNK_1968).
- AMP <=> Adenine. AMP + H2O <=> Adenine + D-Ribose 5-phosphate (R00182, EC 3.2.2.4). Catalysed by AMP nucleosidase: amn (PNK_2076).
- Adenosine <=> Adenine. Adenosine + Orthophosphate <=> Adenine + alpha-D-Ribose 1-phosphate (R01561, EC 2.4.2.1). Catalysed by purine-nucleoside/S-methyl-5'-thioadenosine phosphorylase / adenosine deaminase: PNK_2240.
- ATP <=> AMP. ATP + H2O <=> AMP + Diphosphate (R00087, EC 3.6.1.9). Catalysed by nucleoside triphosphate diphosphatase: PNK_1475.
- dATP <=> dADP. dATP + Pyruvate <=> dADP + Phosphoenolpyruvate (R01138, EC 2.7.1.40). Catalysed by pyruvate kinase: pyk.
- dADP <=> dAMP. ATP + dAMP <=> ADP + dADP (R01547, EC 2.7.4.3). Catalysed by adenylate kinase: adk1, adk3.
- dAMP <=> Deoxyadenosine. dAMP + H2O <=> Deoxyadenosine + Orthophosphate (R02088, EC 3.1.3.5). Catalysed by 5'/3'-nucleotidase: surE.
- Cob(I)yrinate a,c diamide <=> Adenosyl cobyrinate a,c diamide. Cob(I)yrinate a,c diamide + ATP <=> Adenosyl cobyrinate a,c diamide + Triphosphate (R05220, EC 2.5.1.17). Catalysed by cob(I)alamin adenosyltransferase: PNK_1378.
- Hypoxanthine <=> Adenine. Adenine + H2O <=> Hypoxanthine + Ammonia (R01244, EC 3.5.4.2). Catalysed by adenine deaminase: ade (PNK_0644).
- Dimethylallyl diphosphate <=> tRNA containing 6-isopentenyladenosine. Dimethylallyl diphosphate + tRNA adenine <=> Diphosphate + tRNA containing 6-isopentenyladenosine (R01122, EC 2.5.1.75). Catalysed by tRNA dimethylallyltransferase: miaA (PNK_0631).
- 3-Methyl-2-oxobutanoic acid <=> L-Valine. L-Valine + H2O + NAD+ <=> 3-Methyl-2-oxobutanoic acid + Ammonia + NADH + H+ (R01434, EC 1.4.1.9). Catalysed by leucine dehydrogenase: ldh (PNK_0245).
- (S)-3-Methyl-2-oxopentanoic acid <=> L-Isoleucine. L-Isoleucine + NAD+ + H2O <=> (S)-3-Methyl-2-oxopentanoic acid + Ammonia + NADH + H+ (R02196, EC 1.4.1.9). Catalysed by leucine dehydrogenase: ldh.
- D-Fructose 1-phosphate <=> Glycerone phosphate. D-Fructose 1-phosphate <=> Glycerone phosphate + D-Glyceraldehyde (R02568, EC 4.1.2.13). Catalysed by fructose-bisphosphate aldolase, class I: fbaB.

Name of this pathway: Metabolic pathways - Candidatus Protochlamydia naegleriophila
KEGG pathway pnl01100
